# Vitamin B6 metabolism - Dietzia sp. oral taxon 368
KEGG pathway dit00750
Organism: Dietzia sp. oral taxon 368 (Prokaryotes > Bacteria > Actinomycetota > Dietzia)
Derived from the reference map by orthology, which does not show that the pathway is active here.
Class: Metabolism > Metabolism of cofactors and vitamins

Reactions
* 2-Oxo-3-hydroxy-4-phosphobutanoate <=> O-Phospho-4-hydroxy-L-threonine. O-Phospho-4-hydroxy-L-threonine + 2-Oxoglutarate <=> 2-Oxo-3-hydroxy-4-phosphobutanoate + L-Glutamate (R05085, EC 2.6.1.52). Catalysed by phosphoserine aminotransferase: C3V38_10085.
* Pyridoxine phosphate => Pyridoxal phosphate. Pyridoxine phosphate + Oxygen <=> Hydrogen peroxide + Pyridoxal phosphate (R00278, EC 1.4.3.5). Catalysed by pyridoxamine 5'-phosphate oxidase: C3V38_02915, pdxH (C3V38_10090).
* D-Ribose 5-phosphate + D-Glyceraldehyde 3-phosphate + L-Glutamine => Pyridoxal phosphate. D-Ribose 5-phosphate + D-Glyceraldehyde 3-phosphate + L-Glutamine <=> Pyridoxal phosphate + L-Glutamate + 3 H2O + Orthophosphate (R10089, EC 4.3.3.6). Catalysed by pyridoxal 5'-phosphate synthase pdxS subunit: C3V38_14385; pyridoxal 5'-phosphate synthase pdxT subunit: C3V38_14375.
* O-Phospho-4-hydroxy-L-threonine => 4-Hydroxy-L-threonine. O-Phospho-4-hydroxy-L-threonine + H2O <=> 4-Hydroxy-L-threonine + Orthophosphate (R05086, EC 4.2.3.1). Catalysed by threonine synthase: C3V38_15575.
* Pyridoxine <=> Pyridoxal. Pyridoxine + Oxygen <=> Pyridoxal + Hydrogen peroxide (R01711, EC 1.4.3.5). Catalysed by pyridoxamine 5'-phosphate oxidase: C3V38_02915, pdxH.
* Pyridoxamine phosphate => Pyridoxal phosphate. Pyridoxamine phosphate + H2O + Oxygen <=> Pyridoxal phosphate + Ammonia + Hydrogen peroxide (R00277, EC 1.4.3.5). Catalysed by pyridoxamine 5'-phosphate oxidase: C3V38_02915, pdxH.
* Pyridoxamine <=> Pyridoxal. Pyridoxamine + H2O + Oxygen <=> Pyridoxal + Ammonia + Hydrogen peroxide (R01710, EC 1.4.3.5). Catalysed by pyridoxamine 5'-phosphate oxidase: C3V38_02915, pdxH.

Modules complete in this genome
* Pyridoxal phosphate biosynthesis, R5P + glyceraldehyde-3P + glutamine => pyridoxal-P (M00916)
